59505.5 (emmamglass/ProbioticsAndWomensHealth): Streptomycin biosynthesis
Organism: Actinotignum schaalii
7 reactions and 12 genes.
The model file names no subsystems; reactions are grouped by the subsystem or pathway that their identifiers have in BiGG, VMH, KEGG or MetaCyc, so a group may be only a fragment of its pathway.
The model names genes by KEGG entries, such as slx:SLAV_17525. These are probably homologs, not this organism's own genes.

reaction | equation | compartment | EC | gene rule | PMID
rxn34232_c: Hexokinase | ATP + D-Glucose ⇌ ADP + H+ + D-glucose-6-phosphate | cytosol | 2.7.1.1, 2.7.1.2 | slx:SLAV_17525 or asg:FB03_07710 or ntr:B0W44_08980 or asg:FB03_06085 | -
rxn00879_c: myo-Inositol:NAD+ 2-oxidoreductase | NAD + L-Inositol ⇌ 2-Inosose + NADH + H+ | cytosol | 1.1.1.18 | asg:FB03_03590 | -
rxn33715_c: Dttp:Alpha-D-Glucose-1-Phosphate Thymidylyltransferase | TTP + Glucose-1-phosphate ⇌ PPi + dTDPglucose | cytosol | 2.7.7.24 | asg:FB03_04140 or xyl:ET495_09035 | -
rxn33182_c: Dtdp-Glucose 4,6-Dehydratase | dTDPglucose → dTDP-4-oxo-6-deoxy-D-glucose + H2O | cytosol | 4.2.1.46 | asg:FB03_04280 | -
rxn02000_c: dTDP-4-dehydro-6-deoxy-D-glucose 3,5-epimerase | dTDP-4-oxo-6-deoxy-D-glucose ⇌ dTDP-4-oxo-L-rhamnose | cytosol | 5.1.3.13 | asg:FB03_04160 | -
rxn32259_c: Dtdp-4-Dehydrorhamnose Reductase | NADPH + H+ + dTDP-4-oxo-L-rhamnose ⇌ dTDP-rhamnose + NADP | cytosol | 1.1.1.133 | asg:FB03_04145 or msg:MSMEI_1782 | -
rxn38174_c: 1D-myo-inositol-3-phosphate lyase (isomerizing) | 6-O-phosphonato-alpha-D-glucopyranose → Inositol 3-phosphate | cytosol | 5.5.1.4 | asg:FB03_03115 | -

Genes: asg:FB03_04280, asg:FB03_04160, asg:FB03_04145, msg:MSMEI_1782, slx:SLAV_17525, asg:FB03_07710, ntr:B0W44_08980, asg:FB03_06085, asg:FB03_03590, asg:FB03_04140, xyl:ET495_09035, asg:FB03_03115